One subsystem of ecoli_k12-draft (kshitijtandon/fisabio-gapseq-workshop), a genome-scale metabolic model of an organism or community that the file does not name: 5 reactions and 5 genes.

- Malonyl-CoA + ACP => CoA + Malonyl-acyl-carrierprotein- in the cytosol. Malonyl-CoA:[acyl-carrier-protein] S-malonyltransferase (EC 2.3.1.39), encoded by NP_414579.4 or NP_416216.5 or NP_416319.1 or NP_415610.1. KEGG R01626; MetaNetX MNXR101421.
- ATP + ACP + Myristic acid => PPi + H+ + AMP + Myristoyl-ACP in the cytosol. myristate-[acyl-carrier-protein] ligase (EC 6.2.1.20), encoded by NP_417313.1. MetaNetX MNXR117985.
- ATP + ACP + ddca => PPi + H+ + AMP + Dodecanoyl-ACP in the cytosol. laurate-[acyl-carrier-protein] ligase (EC 6.2.1.20), encoded by NP_417313.1. MetaNetX MNXR117984.
- ATP + ACP + Decanoate => PPi + H+ + AMP + Decanoyl-ACP in the cytosol. acyl-[acyl-carrier-protein] synthetase  (n-C10:0) (EC 6.2.1.20), encoded by NP_417313.1.
- ATP + ACP + octanoate => PPi + H+ + AMP + Octanoyl-ACP in the cytosol. acyl-[acyl-carrier-protein] synthetase  (n-C8:0) (EC 6.2.1.20), encoded by NP_417313.1. MetaNetX MNXR121825.

Subsystem: mycobactin biosynthesis